One subsystem of Lactobacillus plantarum strain CRL 1506 (Tjmoutinho/Lactobacillus), a genome-scale metabolic model of Lactiplantibacillus plantarum: 7 reactions and 6 genes.
The model file names no subsystems; reactions are grouped by the subsystem or pathway that their identifiers have in BiGG, VMH, KEGG or MetaCyc, so a group may be only a fragment of its pathway.

reaction | equation | compartment | EC | gene rule | PMID
rxn04723 | H2O + NAD + 3-Methylsalicylaldehyde ⇌ NADH + 2 H+ + 3-Methylsalicylate | cytosol | 1.2.1.- | 1590_._167_._peg_._2643 | -
(2-naphthyl)methanol:NAD+ oxidoreductase | NAD + (2-Naphthyl)methanol ⇌ NADH + H+ + 2-Naphthaldehyde | cytosol | 1.1.1.1 | 1590_._167_._peg_._1480 or 1590_._167_._peg_._1619 or 1590_._167_._peg_._2277 or 1590_._167_._peg_._2357 or 1590_._167_._peg_._2732 | -
rxn04737 | H2O + NAD + 2-Naphthaldehyde ⇌ NADH + 2 H+ + 2-Naphthoic acid | cytosol | 1.2.1.- | 1590_._167_._peg_._2643 | -
salicylaldehyde:NAD+ oxidoreductase | H2O + NAD + Salicylaldehyde ⇌ NADH + 2 H+ + SALC | cytosol | 1.2.1.-, 1.2.1.65 | 1590_._167_._peg_._2643 | -
1-hydroxymethylnaphthalene:NAD+ oxidoreductase | NAD + 1-Naphthalenemethanol ⇌ NADH + H+ + 1-Naphthaldehyde | cytosol | 1.1.1.1 | 1590_._167_._peg_._1480 or 1590_._167_._peg_._1619 or 1590_._167_._peg_._2277 or 1590_._167_._peg_._2357 or 1590_._167_._peg_._2732 | -
rxn04727 | H2O + NAD + 1-Naphthaldehyde ⇌ NADH + 2 H+ + 1-Naphthoic acid | cytosol | 1.2.1.- | 1590_._167_._peg_._2643 | -
rxn04744 | H2O + NAD + 4-Hydroxymethylsalicylaldehyde ⇌ NADH + 2 H+ + 4-Hydroxymethylsalicylate | cytosol | 1.2.1.- | 1590_._167_._peg_._2643 | -

Subsystem: Naphthalene degradation